Aromatic Compounds Degradation, B Ketoadipate pathway in an organism or community that the file does not name
Subsystem of SRR9275158.asm1 (Gibbons-Lab/2021_microbiome_course_data), a genome-scale metabolic model of an organism or community that the file does not name. It holds 5 reactions.
The model file names no subsystems; reactions are grouped by the subsystem or pathway that their identifiers have in BiGG, VMH, KEGG or MetaCyc, so a group may be only a fragment of its pathway.

- 4-Hydroxybenzoate + H+ + NADPH + O2 => 3,4-Dihydroxybenzoate + H2O + NADP+ in the cytosol. 4 hydroxybenzoate NADPHoxygen oxidoreductase  3 hydroxylating (EC 1.14.13.2, 1.14.13.33), no gene assigned.
- 3,4-Dihydroxybenzoate + O2 => Cis,cis-Butadiene-1,2,4-tricarboxylate + 2 H+ in the cytosol. Protocatechuate 3 4 dioxygenase (EC 1.13.11.3), no gene assigned.
- Cis,cis-Butadiene-1,2,4-tricarboxylate + H+ => 4-Carboxymuconolactone in the cytosol. 3 carboxy cis cis muconate cycloisomerase (EC 5.5.1.2), no gene assigned.
- 5-Oxo-4,5-dihydrofuran-2-acetate + H2O => 3-Oxoadipate + H+ in the cytosol. 3-oxoadipate enol-lactone hydrolase (EC 3.1.1.24), no gene assigned.
- 3-Oxoadipate + Succinyl-CoA => 3-Oxoadipyl-CoA + Succinate in the cytosol. 3-oxoadipate CoA-transferase (EC 2.8.3.6), no gene assigned.